# 2-Oxocarboxylic acid metabolism - Clostridium beijerinckii NCIMB 14988
KEGG pathway cbei01210
Organism: Clostridium beijerinckii NCIMB 14988 (Prokaryotes > Bacteria > Clostridia > Clostridium)
The steps and any description are KEGG's general ones. This genome's genes are matched to them by orthology.
Class: Pathway map

Valine/isoleucine biosynthesis, pyruvate => valine / 2-oxobutanoate => isoleucine (module M00019, complete in this genome)
(1) Pyruvate => (S)-2-Acetolactate. (S)-2-Acetolactate + CO2 <=> 2 Pyruvate (R00226, EC 2.2.1.6). Catalysed by acetolactate synthase I/II/III large subunit: LF65_00256, LF65_01654, LF65_02587, LF65_02750, LF65_02843; acetolactate synthase I/III small subunit: LF65_00251, LF65_02842.
(2) (S)-2-Acetolactate <=> 3-Hydroxy-3-methyl-2-oxobutanoic acid (R05071, EC 1.1.1.86). Catalysed by ketol-acid reductoisomerase: LF65_00257.
(3) 3-Hydroxy-3-methyl-2-oxobutanoic acid => (R)-2,3-Dihydroxy-3-methylbutanoate. (R)-2,3-Dihydroxy-3-methylbutanoate + NADP+ <=> 3-Hydroxy-3-methyl-2-oxobutanoic acid + NADPH + H+ (R04440, EC 1.1.1.86). Catalysed by ketol-acid reductoisomerase: LF65_00257.
* Alternative to steps 2-3: (S)-2-Acetolactate => (R)-2,3-Dihydroxy-3-methylbutanoate. (R)-2,3-Dihydroxy-3-methylbutanoate + NADP+ <=> (S)-2-Acetolactate + NADPH + H+ (R04439, EC 1.1.1.86). Catalysed by ketol-acid reductoisomerase: LF65_00257.
(4) (R)-2,3-Dihydroxy-3-methylbutanoate => 3-Methyl-2-oxobutanoic acid. (R)-2,3-Dihydroxy-3-methylbutanoate <=> 3-Methyl-2-oxobutanoic acid + H2O (R04441, EC 4.2.1.9). Catalysed by dihydroxy-acid dehydratase: LF65_01722, LF65_04606.
(5) 3-Methyl-2-oxobutanoic acid <=> L-Valine. L-Valine + 2-Oxoglutarate <=> 3-Methyl-2-oxobutanoic acid + L-Glutamate (R01214, EC 2.6.1.42). Catalysed by branched-chain amino acid aminotransferase: LF65_01096, LF65_04837.
(6) New starting compound: 2-Oxobutanoate => (S)-2-Aceto-2-hydroxybutanoate. Pyruvate + 2-Oxobutanoate <=> (S)-2-Aceto-2-hydroxybutanoate + CO2 (R08648, EC 2.2.1.6). Catalysed by acetolactate synthase I/II/III large subunit: LF65_00256, LF65_01654, LF65_02587, LF65_02750, LF65_02843; acetolactate synthase I/III small subunit: LF65_00251, LF65_02842.
(7) (S)-2-Aceto-2-hydroxybutanoate <=> (R)-3-Hydroxy-3-methyl-2-oxopentanoate (R05069, EC 1.1.1.86). Catalysed by ketol-acid reductoisomerase: LF65_00257.
(8) (R)-3-Hydroxy-3-methyl-2-oxopentanoate => (R)-2,3-Dihydroxy-3-methylpentanoate. (R)-2,3-Dihydroxy-3-methylpentanoate + NADP+ <=> (R)-3-Hydroxy-3-methyl-2-oxopentanoate + NADPH + H+ (R05068, EC 1.1.1.86). Catalysed by ketol-acid reductoisomerase: LF65_00257.
(9) (R)-2,3-Dihydroxy-3-methylpentanoate => (S)-3-Methyl-2-oxopentanoic acid. (R)-2,3-Dihydroxy-3-methylpentanoate <=> (S)-3-Methyl-2-oxopentanoic acid + H2O (R05070, EC 4.2.1.9). Catalysed by dihydroxy-acid dehydratase: LF65_01722, LF65_04606.
(10) (S)-3-Methyl-2-oxopentanoic acid <=> L-Isoleucine. L-Isoleucine + 2-Oxoglutarate <=> (S)-3-Methyl-2-oxopentanoic acid + L-Glutamate (R02199, EC 2.6.1.42). Catalysed by branched-chain amino acid aminotransferase: LF65_01096, LF65_04837.

Ornithine biosynthesis, glutamate => ornithine (module M00028, complete in this genome)
(1) L-Glutamate => N-Acetyl-L-glutamate. Acetyl-CoA + L-Glutamate <=> CoA + N-Acetyl-L-glutamate (R00259, EC 2.3.1.1). Catalysed by glutamate N-acetyltransferase / amino-acid N-acetyltransferase: LF65_05046; N-acetylglutamate synthase: LF65_02537.
(2) N-Acetyl-L-glutamate => N-Acetyl-L-glutamate 5-phosphate. ATP + N-Acetyl-L-glutamate <=> ADP + N-Acetyl-L-glutamate 5-phosphate (R02649, EC 2.7.2.8). Catalysed by acetylglutamate kinase: LF65_05047.
(3) N-Acetyl-L-glutamate 5-phosphate => N-Acetyl-L-glutamate 5-semialdehyde. N-Acetyl-L-glutamate 5-semialdehyde + Orthophosphate + NADP+ <=> N-Acetyl-L-glutamate 5-phosphate + NADPH + H+ (R03443, EC 1.2.1.38). Catalysed by N-acetyl-gamma-glutamyl-phosphate reductase: argC (LF65_05045).
(4) N-Acetyl-L-glutamate 5-semialdehyde => N-Acetylornithine. N-Acetylornithine + 2-Oxoglutarate <=> N-Acetyl-L-glutamate 5-semialdehyde + L-Glutamate (R02283, EC 2.6.1.11). Catalysed by acetylornithine/N-succinyldiaminopimelate aminotransferase: LF65_05048.
(5) N-Acetylornithine => L-Ornithine. N-Acetylornithine + L-Glutamate <=> L-Ornithine + N-Acetyl-L-glutamate (R02282, EC 2.3.1.35). Catalysed by glutamate N-acetyltransferase / amino-acid N-acetyltransferase: LF65_05046.

Leucine biosynthesis, 2-oxoisovalerate => 2-oxoisocaproate (module M00432, complete in this genome)
(1) 3-Methyl-2-oxobutanoic acid + Acetyl-CoA => alpha-Isopropylmalate. alpha-Isopropylmalate + CoA <=> Acetyl-CoA + 3-Methyl-2-oxobutanoic acid + H2O (R01213, EC 2.3.3.13). Catalysed by 2-isopropylmalate synthase: LF65_00252, LF65_02459.
(2) alpha-Isopropylmalate => (2R,3S)-3-Isopropylmalate. alpha-Isopropylmalate <=> 2-Isopropylmaleate + H2O (R03968, EC 4.2.1.33). Catalysed by 3-isopropylmalate/(R)-2-methylmalate dehydratase large subunit: LF65_00253; 3-isopropylmalate/(R)-2-methylmalate dehydratase small subunit: leuD (LF65_00254). Then: (2R,3S)-3-Isopropylmalate <=> 2-Isopropylmaleate + H2O (R04001, EC 4.2.1.33). Catalysed by 3-isopropylmalate/(R)-2-methylmalate dehydratase large subunit: LF65_00253; 3-isopropylmalate/(R)-2-methylmalate dehydratase small subunit: leuD.
(3) (2R,3S)-3-Isopropylmalate => 4-Methyl-2-oxopentanoate. (2R,3S)-3-Isopropylmalate + NAD+ <=> (2S)-2-Isopropyl-3-oxosuccinate + NADH + H+ (R04426, EC 1.1.1.85). Catalysed by 3-isopropylmalate dehydrogenase: LF65_00255. Then: 4-Methyl-2-oxopentanoate + CO2 <=> (2S)-2-Isopropyl-3-oxosuccinate (R01652). Non-enzymatic.

Isoleucine biosynthesis, pyruvate => 2-oxobutanoate (module M00535, partly present)
(1) Pyruvate => (R)-2-Methylmalate. Reaction R07399. No gene is listed for this step.
(2) (R)-2-Methylmalate => 2-Methylmaleate. (R)-2-Methylmalate <=> 2-Methylmaleate + H2O (R03896, EC 4.2.1.35). Catalysed by 3-isopropylmalate/(R)-2-methylmalate dehydratase large subunit: LF65_00253; 3-isopropylmalate/(R)-2-methylmalate dehydratase small subunit: leuD.
(3) 2-Methylmaleate => D-erythro-3-Methylmalate. 2-Methylmaleate + H2O <=> D-erythro-3-Methylmalate (R03898, EC 4.2.1.35). Catalysed by 3-isopropylmalate/(R)-2-methylmalate dehydratase large subunit: LF65_00253; 3-isopropylmalate/(R)-2-methylmalate dehydratase small subunit: leuD.
(4) D-erythro-3-Methylmalate => 2-Oxobutanoate. 2-Oxobutanoate + CO2 + NADH + H+ <=> D-erythro-3-Methylmalate + NAD+ (R00994, EC 1.1.1.85). Catalysed by 3-isopropylmalate dehydrogenase: LF65_00255.

Further reactions
* Isocitrate => Oxalosuccinate. Isocitrate + NADP+ <=> Oxalosuccinate + NADPH + H+ (R01899, EC 1.1.1.42). Catalysed by isocitrate dehydrogenase: LF65_04708.
* Oxalosuccinate => 2-Oxoglutarate. Oxalosuccinate <=> 2-Oxoglutarate + CO2 (R00268, EC 1.1.1.42). Catalysed by isocitrate dehydrogenase: LF65_04708.
* Isocitrate => 2-Oxoglutarate. Isocitrate + NADP+ <=> 2-Oxoglutarate + CO2 + NADPH + H+ (R00267, EC 1.1.1.42). Catalysed by isocitrate dehydrogenase: LF65_04708.
* L-Aspartate => 4-Phospho-L-aspartate. ATP + L-Aspartate <=> ADP + 4-Phospho-L-aspartate (R00480, EC 2.7.2.4). Catalysed by aspartate kinase: LF65_01337, LF65_04716.
* 4-Phospho-L-aspartate => L-Aspartate 4-semialdehyde. L-Aspartate 4-semialdehyde + Orthophosphate + NADP+ <=> 4-Phospho-L-aspartate + NADPH + H+ (R02291, EC 1.2.1.11). Catalysed by aspartate-semialdehyde dehydrogenase: LF65_00589, LF65_01940.
* Links 2-Oxoglutarate + L-Phenylalanine and L-Glutamate + Phenylpyruvate. L-Phenylalanine + 2-Oxoglutarate <=> Phenylpyruvate + L-Glutamate (R00694, EC 2.6.1.1). Catalysed by aspartate aminotransferase: LF65_04839; aspartate aminotransferase: LF65_05343.
* Links 2-Oxoglutarate + L-Tyrosine and L-Glutamate + 3-(4-Hydroxyphenyl)pyruvate. L-Tyrosine + 2-Oxoglutarate <=> 3-(4-Hydroxyphenyl)pyruvate + L-Glutamate (R00734, EC 2.6.1.1). Catalysed by aspartate aminotransferase: LF65_04839; aspartate aminotransferase: LF65_05343.
* 2-Oxoglutarate => Succinyl-CoA. 2 Reduced ferredoxin + Succinyl-CoA + CO2 + 2 H+ <=> 2 Oxidized ferredoxin + 2-Oxoglutarate + CoA (R01197, EC 1.2.7.11, 1.2.7.3). Catalysed by 2-oxoglutarate/2-oxoacid ferredoxin oxidoreductase subunit alpha: LF65_04105, LF65_04549; 2-oxoglutarate/2-oxoacid ferredoxin oxidoreductase subunit beta: LF65_04106, LF65_04548.
* Pyruvate => Acetyl-CoA. 2 Reduced ferredoxin + Acetyl-CoA + CO2 + 2 H+ <=> 2 Oxidized ferredoxin + Pyruvate + CoA (R01196, EC 1.2.7.1, 1.2.7.11). Catalysed by 2-oxoglutarate/2-oxoacid ferredoxin oxidoreductase subunit alpha: LF65_04105, LF65_04549; 2-oxoglutarate/2-oxoacid ferredoxin oxidoreductase subunit beta: LF65_04106, LF65_04548; pyruvate-ferredoxin/flavodoxin oxidoreductase: LF65_01551, LF65_02013, LF65_04841.
* Pyruvate => Acetyl-CoA. Pyruvate + CoA + Oxidized flavodoxin <=> Acetyl-CoA + CO2 + Reduced flavodoxin (R10866, EC 1.2.8.1). Catalysed by pyruvate-ferredoxin/flavodoxin oxidoreductase: LF65_01551, LF65_02013, LF65_04841.
* 2-Oxobutanoate <=> (S)-2-Aminobutanoate. (S)-2-Aminobutanoate + 2-Oxoglutarate <=> 2-Oxobutanoate + L-Glutamate (R10991, EC 2.6.1.42). Catalysed by branched-chain amino acid aminotransferase: LF65_01096, LF65_04837.
* Oxaloacetate <=> L-Aspartate. L-Aspartate + 2-Oxoglutarate <=> Oxaloacetate + L-Glutamate (R00355, EC 2.6.1.1). Catalysed by aspartate aminotransferase: LF65_04839; aspartate aminotransferase: LF65_05343.
* alpha-Isopropylmalate => (2R,3S)-3-Isopropylmalate. (2R,3S)-3-Isopropylmalate <=> alpha-Isopropylmalate (R10170, EC 4.2.1.33). Catalysed by 3-isopropylmalate/(R)-2-methylmalate dehydratase large subunit: LF65_00253; 3-isopropylmalate/(R)-2-methylmalate dehydratase small subunit: leuD.
* (2R,3S)-3-Isopropylmalate => 4-Methyl-2-oxopentanoate. (2R,3S)-3-Isopropylmalate + NAD+ <=> 4-Methyl-2-oxopentanoate + CO2 + NADH + H+ (R10052, EC 1.1.1.85). Catalysed by 3-isopropylmalate dehydrogenase: LF65_00255.
* 4-Methyl-2-oxopentanoate <=> L-Leucine. L-Leucine + 2-Oxoglutarate <=> 4-Methyl-2-oxopentanoate + L-Glutamate (R01090, EC 2.6.1.42). Catalysed by branched-chain amino acid aminotransferase: LF65_01096, LF65_04837.
* 2-(2'-Methylthio)ethylmalic acid <=> 3-(2'-Methylthio)ethylmalic acid (R08620, EC 4.2.1.170). Catalysed by 3-isopropylmalate/(R)-2-methylmalate dehydratase large subunit: LF65_00253.
* Links 2-Oxo-5-methylthiopentanoic acid and Homomethionine. 2-Oxo-5-methylthiopentanoic acid + L-Amino acid <=> Homomethionine + 2-Oxo acid (R08622, EC 2.6.1.-). Catalysed by branched-chain amino acid aminotransferase: LF65_01096, LF65_04837.
* 2-(3'-Methylthio)propylmalic acid <=> 3-(3'-Methylthio)propylmalic acid (R08624, EC 4.2.1.170). Catalysed by 3-isopropylmalate/(R)-2-methylmalate dehydratase large subunit: LF65_00253.
* Links 2-Oxo-6-methylthiohexanoic acid and Dihomomethionine. 2-Oxo-6-methylthiohexanoic acid + L-Amino acid <=> Dihomomethionine + 2-Oxo acid (R08626, EC 2.6.1.-). Catalysed by branched-chain amino acid aminotransferase: LF65_01096, LF65_04837.
* 2-(4'-Methylthio)butylmalic acid <=> 3-(4'-Methylthio)butylmalic acid (R08628, EC 4.2.1.170). Catalysed by 3-isopropylmalate/(R)-2-methylmalate dehydratase large subunit: LF65_00253.
* 2-(5'-Methylthio)pentylmalic acid <=> 3-(5'-Methylthio)pentylmalic acid (R08634, EC 4.2.1.170). Catalysed by 3-isopropylmalate/(R)-2-methylmalate dehydratase large subunit: LF65_00253.
* 2-(6'-Methylthio)hexylmalic acid <=> 3-(6'-Methylthio)hexylmalic acid (R08641, EC 4.2.1.170). Catalysed by 3-isopropylmalate/(R)-2-methylmalate dehydratase large subunit: LF65_00253.
* 2-(7'-Methylthio)heptylmalic acid <=> 3-(7'-Methylthio)heptylmalic acid (R08645, EC 4.2.1.170). Catalysed by 3-isopropylmalate/(R)-2-methylmalate dehydratase large subunit: LF65_00253.

Modules complete in this genome
* Valine/isoleucine biosynthesis, pyruvate => valine / 2-oxobutanoate => isoleucine (M00019)
* Ornithine biosynthesis, glutamate => ornithine (M00028)
* Leucine biosynthesis, 2-oxoisovalerate => 2-oxoisocaproate (M00432)
* Pyruvate oxidation, pyruvate => acetyl-CoA (M00307)
